Transport, Outer Membrane Porin in an organism or community that the file does not name
Subsystem of B_clarus (behzadk/ParaGEM), a genome-scale metabolic model of an organism or community that the file does not name. It holds 62 reactions and 2 genes.
The model file names no subsystems; reactions are grouped by the subsystem or pathway that their identifiers have in BiGG, VMH, KEGG or MetaCyc, so a group may be only a fragment of its pathway.

1. 23cAMP transport via diffusion (extracellular to periplasm)
   2',3'-Cyclic AMP [extracellular space] <-> 2',3'-Cyclic AMP [periplasm]

2. 23cCMP transport via diffusion (extracellular to periplasm)
   2',3'-Cyclic CMP [extracellular space] <-> 2',3'-Cyclic CMP [periplasm]

3. 23cGMP transport via diffusion (extracellular to periplasm)
   2',3'-Cyclic GMP [extracellular space] <-> 2',3'-Cyclic GMP [periplasm]

4. 23cUMP transport via diffusion (extracellular to periplasm)
   2',3'-Cyclic UMP [extracellular space] <-> 2',3'-Cyclic UMP [periplasm]

5. Acetate transport via diffusion (extracellular to periplasm)
   Acetate [extracellular space] <-> Acetate [periplasm]
   Genes: EGF54981_1

6. Adenine transport via diffusion (extracellular to periplasm)
   Adenine [extracellular space] <-> Adenine [periplasm]

7. D-alanyl-D-alanine (DalaDala) transport via diffusion (extracellular to periplasm)
   D-Alanyl-D-alanine [extracellular space] <-> D-Alanyl-D-alanine [periplasm]

8. L-asparagine transport via diffusion (extracellular to periplasm)
   L-Asparagine [extracellular space] <-> L-Asparagine [periplasm]

9. Butyrate transport via diffusion (extracellular to periplasm)
   Butyrate (n-C4:0) [extracellular space] <-> Butyrate (n-C4:0) [periplasm]
   Genes: EGF54981_1

10. Calcium (Ca+2) transport via diffusion (extracellular to periplasm), EC 3.6.3.8
   Calcium [extracellular space] <-> Calcium [periplasm]
   Genes: EGF54981_1

11. Cadmium (Cd+2) transport via diffusion (extracellular to periplasm)
   Cadmium [extracellular space] <-> Cadmium [periplasm]
   Genes: EGF54981_1

12. Chloride (Cl-1) transport via diffusion (extracellular to periplasm)
   Chloride [extracellular space] <-> Chloride [periplasm]
   Genes: EGF54981_1

13. CO2 transport via diffusion (extracellular to periplasm)
   CO2 [extracellular space] <-> CO2 [periplasm]
   Genes: EGF54981_1

14. Cobalt (Co+2) transport via diffusion (extracellular to periplasm)
   Co2+ [extracellular space] <-> Co2+ [periplasm]
   Genes: EGF54981_1

15. Copper (Cu+2) transport via diffusion (extracellular to periplasm)
   Cu2+ [extracellular space] <-> Cu2+ [periplasm]
   Genes: EGF54981_1

16. L-cysteine transport via diffusion (extracellular to periplasm)
   L-Cysteine [extracellular space] <-> L-Cysteine [periplasm]

17. D-Alanine transport via diffusion (extracellular to periplasm)
   D-Alanine [extracellular space] <-> D-Alanine [periplasm]

18. Decanoate transport via diffusion (extracellular to periplasm)
   Decanoate (n-C10:0) [extracellular space] <-> Decanoate (n-C10:0) [periplasm]

19. Deoxyguanosine transport via diffusion (extracellular to periplasm)
   Deoxyguanosine [extracellular space] <-> Deoxyguanosine [periplasm]

20. Deoxyinosine transport via diffusion (extracellular to periplasm)
   Deoxyinosine [extracellular space] <-> Deoxyinosine [periplasm]

21. Ethanol transport via diffusion (extracellular to periplasm)
   Ethanol [extracellular space] <-> Ethanol [periplasm]
   Genes: EGF54981_1

22. Iron (II) transport via diffusion (extracellular to periplasm)
   Fe2+ [extracellular space] <-> Fe2+ [periplasm]
   Genes: EGF54981_1

23. Formate transport via diffusion (extracellular to periplasm)
   Formate [extracellular space] <-> Formate [periplasm]
   Genes: EGF54981_1

24. L-fucose transport via diffusion (extracellular to periplasm)
   L-Fucose [extracellular space] <-> L-Fucose [periplasm]

25. Fumarate transport via diffusion (extracellular to periplasm)
   Fumarate [extracellular space] <-> Fumarate [periplasm]

26. D-galacturonate transport via diffusion (extracellular to periplasm)
   D-Galacturonate [extracellular space] <-> D-Galacturonate [periplasm]
   Genes: EGF54981_1

27. D-glucuronat transport via diffusion (extracellular to periplasm)
   D-Glucuronate [extracellular space] <-> D-Glucuronate [periplasm]
   Genes: EGF54981_1

28. L-glutamine transport via diffusion (extracellular to periplasm)
   L-Glutamine [extracellular space] <-> L-Glutamine [periplasm]

29. Glycerol transport via diffusion (extracellular to periplasm)
   Glycerol [extracellular space] <-> Glycerol [periplasm]
   Genes: EGF54981_1

30. H2O transport via diffusion (extracellular to periplasm)
   H2O [extracellular space] <-> H2O [periplasm]
   Genes: EGF54981_1 (can also be spontaneous)

31. Hydrogen transport via diffusion (extracellular to periplasm)
   H2 [extracellular space] <-> H2 [periplasm]
   Genes: EGF54981_1

32. 3-(3-hydroxyphenyl)propionate transport via diffusion (extracellular to periplasm)
   3-(3-hydroxy-phenyl)propionate [extracellular space] <-> 3-(3-hydroxy-phenyl)propionate [periplasm]

33. Proton transport via diffusion (extracellular to periplasm)
   H+ [extracellular space] <-> H+ [periplasm]
   Genes: EGF54981_1

34. Hypoxanthine transport via diffusion (extracellular to periplasm)
   Hypoxanthine [extracellular space] <-> Hypoxanthine [periplasm]
   Genes: EGF54981_1

35. L-isoleucine transport via diffusion (extracellular to periplasm)
   L-Isoleucine [extracellular space] <-> L-Isoleucine [periplasm]
   Genes: EGF54981_1

36. Inositol transport via diffusion (extracellular to periplasm)
   Myo-Inositol [extracellular space] <-> Myo-Inositol [periplasm]

37. Potassium transport via diffusion (extracellular to periplasm)
   Potassium [extracellular space] <-> Potassium [periplasm]
   Genes: EGF54981_1

38. L-alanyl-D-glutamate transport via diffusion (extracellular to periplasm)
   L-alanine-D-glutamate [extracellular space] <-> L-alanine-D-glutamate [periplasm]

39. L-alanyl-L-glutamate transport via diffusion (extracellular to periplasm)
   L-alanine-L-glutamate [extracellular space] <-> L-alanine-L-glutamate [periplasm]

40. L-leucine transport via diffusion (extracellular to periplasm)
   L-Leucine [extracellular space] <-> L-Leucine [periplasm]
   Genes: EGF54981_1

41. Malate transport via diffusion (extracellular to periplasm)
   L-Malate [extracellular space] <-> L-Malate [periplasm]

42. Methanol transport via diffusion (extracellular to periplasm)
   Methanol [extracellular space] <-> Methanol [periplasm]
   Genes: EGF54981_1

43. L-methionine S-oxide diffusion (extracellular)
   L-Methionine Sulfoxide [extracellular space] <-> L-Methionine Sulfoxide [periplasm]

44. L-methionine R-oxide diffusion (extracellular)
   L-methionine-R-sulfoxide [extracellular space] <-> L-methionine-R-sulfoxide [periplasm]

45. Sodium transport via diffusion (extracellular to periplasm)
   Sodium [extracellular space] <-> Sodium [periplasm]
   Genes: EGF54981_1

46. Ammonia transport via diffusion (extracellular to periplasm)
   Ammonium [extracellular space] <-> Ammonium [periplasm]
   Genes: EGF54981_1 (can also be spontaneous)

47. Nickel transport via diffusion (extracellular to periplasm)
   Nickel [extracellular space] <-> Nickel [periplasm]
   Genes: EGF54981_1

48. Nitrite transport via diffusion (extracellular to periplasm)
   Nitrite [extracellular space] <-> Nitrite [periplasm]
   Genes: EGF54981_1

49. Nitrate transport via diffusion (extracellular to periplasm)
   Nitrate [extracellular space] <-> Nitrate [periplasm]
   Genes: EGF54981_1 Closed in the default model.

50. Octanoate transport via diffusion (extracellular to periplasm)
   Octanoate (n-C8:0) [extracellular space] <-> Octanoate (n-C8:0) [periplasm]

51. Phosphate transport via diffusion (extracellular to periplasm)
   Phosphate [extracellular space] <-> Phosphate [periplasm]
   Genes: EGF54981_1

52. Propionate transport via diffusion
   Propionate (n-C3:0) [extracellular space] <-> Propionate (n-C3:0) [periplasm]
   Genes: EGF54981_1

53. L-Prolinylglycine transport via diffusion (extracellular to periplasm)
   L-Prolinylglycine [extracellular space] <-> L-Prolinylglycine [periplasm]

54. Pyridoxal transport via diffusion (extracellular)
   Pyridoxal [extracellular space] <-> Pyridoxal [periplasm]

55. Pyruvate transport via diffusion (extracellular to periplasm)
   Pyruvate [extracellular space] <-> Pyruvate [periplasm]
   Genes: EGF54981_1

56. L-rhamnose transport via diffusion (extracellular to periplasm)
   L-Rhamnose [extracellular space] <-> L-Rhamnose [periplasm]

57. Sulfate transport via diffusion (extracellular to periplasm)
   Sulfate [extracellular space] <-> Sulfate [periplasm]
   Genes: EGF54981_1

58. D-tartrate transport via diffusion (extracellular to periplasm)
   D-tartrate [extracellular space] <-> D-tartrate [periplasm]

59. Urea transport via diffusion (extracellular to periplasm)
   Urea [extracellular space] <-> Urea [periplasm]
   Genes: EGF49847_1

60. Xanthine transport via diffusion (extracellular to periplasm)
   Xanthine [extracellular space] <-> Xanthine [periplasm]

61. D-xylose transport via diffusion (extracellular to periplasm)
   D-Xylose [extracellular space] <-> D-Xylose [periplasm]

62. Zinc (Zn+2) transport via diffusion (extracellular to periplasm)
   Zinc [extracellular space] <-> Zinc [periplasm]
   Genes: EGF54981_1